AGORA2 Streptococcus pneumoniae 2070425: Vitamin B12 metabolism
Organism: Streptococcus pneumoniae 2070425
11 reactions and 1 gene.

reaction | equation | compartment | EC | gene rule | PMID
ADCYRS: adenosylcobyric acid synthase (glutamine-hydrolysing) | Adenosyl cobyrinate diamide + 4 ATP + 4 L-glutamine + 4 Water → adenosyl-cobyric acid + 4 ADP + 4 L-glutamate + 4 proton + 4 hydrogenphosphate | cytosol | 6.3.5.10 | 914133.3.1905.peg | -
CBIAT: Cobinamide adenyltransferase | ATP + Cobinamide + proton ⇌ Adenosyl cobinamide + triphosphate(5-) | cytosol | 2.5.1.17 | - | -
ADOCBIK: Adenosyl cobinamide kinase | Adenosyl cobinamide + ATP → Adenosyl cobinamide phosphate + ADP + proton | cytosol | 2.7.1.156 | - | -
ACBIPGT: Adenosyl cobinamide phosphate guanyltransferase | Adenosyl cobinamide phosphate + GTP + proton → Adenosine-GDP-cobinamide + Diphosphate | cytosol | 2.7.1.156 | - | -
ADOCBLS: Adenosylcobalamin 5-phosphate synthase | Adenosine-GDP-cobinamide + N1-(alpha-D-ribosyl)-5,6-dimethylbenzimidazole → Adenosylcobalamin + GMP + proton | cytosol | 3.1.3.73 | - | -
CPPPGO2: Oxygen Independent coproporphyrinogen-III oxidase | 2 S-Adenosyl-L-methionine + Coproporphyrinogen III → 2 Carbon dioxide + 2 5-Deoxyadenosine + 2 L-methionine + Protoporphyrinogen IX | cytosol | 1.3.99.22 | - | -
PPPGO3: protoporphyrinogen oxidase (anaerobic) | 3 Fumarate + Protoporphyrinogen IX → Protoporphyrin + 3 Succinate | cytosol | 1.3.3.4 | - | -
RZ5PP: alpha-ribazole 5-phosphate phosphatase | N1-(5-Phospho-alpha-D-ribosyl)-5,6-dimethylbenzimidazole + Water → hydrogenphosphate + N1-(alpha-D-ribosyl)-5,6-dimethylbenzimidazole | cytosol | 3.1.3.- | - | -
UPP3MT: uroporphyrinogen methyltransferase | 2 S-Adenosyl-L-methionine + Uroporphyrinogen III → 2 S-Adenosyl-L-homocysteine + dihydrosirohydrochlorin + proton | cytosol | 2.1.1.107 | - | -
SHCHD2: sirohydrochlorin dehydrogenase (NAD) | dihydrosirohydrochlorin + Nicotinamide adenine dinucleotide → proton + Nicotinamide adenine dinucleotide - reduced + sirohydrochlorin | cytosol | 1.3.1.76, 2.1.1.107 | - | -
SHCHF: sirohydrochlorin ferrochelatase | Fe2+ + sirohydrochlorin → 3 proton + Siroheme | cytosol | 2.1.1.107, 1.3.1.76, 4.99.1.4 | - | -